AGORA2 Staphylococcus aureus CA 347: Glycerophospholipid metabolism (part 1 of 2)
Organism: Staphylococcus aureus CA 347
158 reactions and 23 genes.

- 1,2-Dianteisoheptadecanoyl-sn-glycerol + UDPglucose ⇌ H+ + Monoglucosyl-1,2 dianteisoheptadecanoylglycerol + UDP in the cytosol. anteisoheptadecanoyl-UDP-glucosyltransferase (monoglucosyl), encoded by CA347_RS04790.
- Monoglucosyl-1,2 dianteisoheptadecanoylglycerol + UDPglucose ⇌ Diglucosyl-1,2 dianteisoheptadecanoylglycerol + H+ + UDP in the cytosol. anteisoheptadecanoyl-UDP-glucosyltransferase (diglucosyl), encoded by CA347_RS04790.
- 14-methyl-hexa-decanoyl-ACP + CoA ⇌ acyl carrier protein + fa12coa,Anteiso-C17:0 CoA Anteisoheptadecanoyl-CoA in the cytosol. 14-methyl-hexa-decanoyl-ACP[acyl-carrier-protein] transferase (EC 2.3.1.180), encoded by CA347_RS05895.
- 2-methylbutanoyl-CoA(4-) + acyl carrier protein ⇌ 2-methylbutanoyl-ACP,2-methylbutyryl-ACP + CoA in the cytosol. 2-methylbutanoyl-CoA[acyl-carrier-protein] transferase (EC 2.3.1.180), encoded by CA347_RS05895.
- 12-methyl-tetra-decanoyl-ACP + CoA ⇌ acyl carrier protein + fa4coa,Anteiso-C15:0 CoA Anteisopentadecanoyl-CoA in the cytosol. 12-methyl-tetra-decanoyl-ACP[acyl-carrier-protein] transferase (EC 2.3.1.180), encoded by CA347_RS05895.
- acyl carrier protein + isobutyryl-CoA(4-) ⇌ 2-methylpropionyl-ACP,isobutyryl-ACP + CoA in the cytosol. 2-methylpropionyl-CoA[acyl-carrier-protein] transferase (EC 2.3.1.180), encoded by CA347_RS05895.
- 14-methyl-pentadecanoyl-ACP + CoA ⇌ acyl carrier protein + fa6coa,Iso-C16:0 CoA Isohexadecanoyl-CoA in the cytosol. 14-methyl-pentadecanoyl-ACP[acyl-carrier-protein] transferase (EC 2.3.1.180), encoded by CA347_RS05895.
- 15-methyl-hexa-decanoyl-ACP + CoA ⇌ acyl carrier protein + fa11coa, Iso-C17:0 CoA Isoheptadecanoyl-CoA in the cytosol. 15-methyl-hexa-decanoyl-ACP[acyl-carrier-protein] transferase (EC 2.3.1.180), encoded by CA347_RS05895.
- 13-methyl-tetra-decanoyl-ACP + CoA ⇌ acyl carrier protein + fa3coa,Iso-C15:0 CoA Isopentadecanoyl-CoA in the cytosol. 13-methyl-tetra-decanoyl-ACP[acyl-carrier-protein] transferase (EC 2.3.1.180), encoded by CA347_RS05895.
- 12-methyl-tridecanoyl-ACP + CoA ⇌ acyl carrier protein + fa1coa,Iso-C14:0 CoA Isotetradecanoyl-CoA in the cytosol. 12-methyl-tridecanoyl-ACP[acyl-carrier-protein] transferase (EC 2.3.1.180), encoded by CA347_RS05895.
- acyl carrier protein + Isovaleryl-CoA ⇌ 3-methylbutanoyl-ACP,isovaleryl-ACP + CoA in the cytosol. 3-methylbutanoyl-CoA[acyl-carrier-protein] transferase (EC 2.3.1.180), encoded by CA347_RS05895.
- CoA + Palmitoyl-ACP (n-C16:0ACP) ⇌ acyl carrier protein + Palmitoyl-CoA (n-C16:0CoA) in the cytosol. hexadecanoyl-ACP[acyl-carrier-protein] transferase (EC 2.3.1.180), encoded by CA347_RS05895.
- CoA + Octadecanoyl-ACP (n-C18:0ACP) ⇌ acyl carrier protein + Stearoyl-CoA (n-C18:0CoA) in the cytosol. stearyl-ACP[acyl-carrier-protein] transferase (EC 2.3.1.180), encoded by CA347_RS05895.
- CoA + Myristoyl-ACP (n-C14:0ACP) ⇌ acyl carrier protein + Tetradecanoyl-CoA (n-C14:0CoA) in the cytosol. tetradecanoyl-ACP[acyl-carrier-protein] transferase (EC 2.3.1.180), encoded by CA347_RS05895.
- 1-tetradecanoyl-sn-glycerol 3-phosphate + Tetradecanoyl-CoA (n-C14:0CoA) → CoA + 1,2-ditetradecanoyl-sn-glycerol 3-phosphate in the cytosol. myristoyl-1-acylglycerol-3-phosphate O-acyltransferase (EC 2.3.1.51), encoded by CA347_RS08900.
- CTP + H+ + 1,2-ditetradecanoyl-sn-glycerol 3-phosphate → CDP-1,2-ditetradecanoylglycerol + Diphosphate in the cytosol. CDP-diacylglycerol synthetase (n-C14:0) (EC 2.7.7.41), encoded by CA347_RS06070.
- CDP-1,2-ditetradecanoylglycerol + Glycerol 3-phosphate → CMP + H+ + Phosphatidylglycerophosphate (ditetradecanoyl, n-C14:0) in the cytosol. Phosphatidylglycerol synthase (n-C14:0) (EC 2.7.8.5), encoded by CA347_RS06180.
- 1-octadecanoyl-sn-glycerol 3-phosphate + Stearoyl-CoA (n-C18:0CoA) → CoA + 1,2-dioctadecanoyl-sn-glycerol 3-phosphate in the cytosol. stearoyl-1-acylglycerol-3-phosphate O-acyltransferase (EC 2.3.1.51), encoded by CA347_RS08900.
- CTP + H+ + 1,2-dioctadecanoyl-sn-glycerol 3-phosphate → CDP-1,2-dioctadecanoylglycerol + Diphosphate in the cytosol. CDP-diacylglycerol synthetase (n-C18:0) (EC 2.7.7.41), encoded by CA347_RS06070.
- CDP-1,2-dioctadecanoylglycerol + Glycerol 3-phosphate → CMP + H+ + Phosphatidylglycerophosphate (dioctadecanoyl, n-C18:0) in the cytosol. Phosphatidylglycerol synthase (n-C18:0) (EC 2.7.8.5), encoded by CA347_RS06180.
- H2O + Phosphatidylglycerophosphate (dioctadecanoyl, n-C18:0) → Phosphatidylglycerol (dioctadecanoyl, n-C18:0) + phosphate in the cytosol. phosphatidylglycerol phosphate phosphatase (n-C18:0) (EC 3.1.3.27), no gene assigned.
- 2 Phosphatidylglycerol (dioctadecanoyl, n-C18:0) ⇌ cardiolipin (tetraoctadecanoyl, n-C18:0) + Glycerol in the cytosol. stearoyl-cardiolipin synthase (EC 2.7.8.-), encoded by CA347_RS06450 or CA347_RS11195.
- 2 Phosphatidylglycerol (ditetradecanoyl, n-C14:0) ⇌ cardiolipin (tetratetradecanoyl, n-C14:0) + Glycerol in the cytosol. myristoyl-cardiolipin synthase (EC 2.7.8.-), encoded by CA347_RS06450 or CA347_RS11195.
- 2 Phosphatidylglycerol (dihexadecanoyl, n-C16:0) ⇌ cardiolipin (tetrahexadecanoyl, n-C16:0) + Glycerol in the cytosol. palmitoyl-cardiolipin synthase (EC 2.7.8.-), encoded by CA347_RS11195 or CA347_RS06450.
- 2 Phosphatidylglycerol (12-methyl-tetradecanoyl, anteiso-C15) ⇌ cardiolipin (12-methyl-tetradecanoyl, anteiso-C15) + Glycerol in the cytosol. anteisopentadecanoyl-cardiolipin synthase (EC 2.7.8.-), encoded by CA347_RS11195 or CA347_RS06450.
- 2 Phosphatidylglycerol (14-methyl-hexadecanoyl, anteiso-C17) ⇌ cardiolipin (14-methyl-hexadecanoyl, anteiso-C17) + Glycerol in the cytosol. anteisoheptadecanoyl-cardiolipin synthase (EC 2.7.8.-), encoded by CA347_RS11195 or CA347_RS06450.
- 2 Phosphatidylglycerol (12-methyltridecanoyl, iso-C14) ⇌ cardiolipin (12-methyl-tridecanoyl, iso-C14) + Glycerol in the cytosol. isotetradecanoyl-cardiolipin synthase (EC 2.7.8.-), encoded by CA347_RS06450 or CA347_RS11195.
- 2 Phosphatidylglycerol (13-methyltetradecanoyl, iso-C15) ⇌ cardiolipin (13-methyl-tetradecanoyl, iso-C15) + Glycerol in the cytosol. isopentadecanoyl-cardiolipin synthase (EC 2.7.8.-), encoded by CA347_RS06450 or CA347_RS11195.
- 2 Phosphatidylglycerol (14-methylpentadecanoyl, iso-C16) ⇌ cardiolipin (14-methyl-pentadecanoyl, iso-C16) + Glycerol in the cytosol. isohexadecanoyl-cardiolipin synthase (EC 2.7.8.-), encoded by CA347_RS06450 or CA347_RS11195.
- 2 Phosphatidylglycerol (15-methyl-hexadecanoyl, iso-C17) ⇌ cardiolipin (15-methyl-hexadecanoyl, iso-C17) + Glycerol in the cytosol. isoheptadecanoyl-cardiolipin synthase (EC 2.7.8.-), encoded by CA347_RS11195 or CA347_RS06450.
- ATP + Glycerol → ADP + Glycerol 3-phosphate + H+ in the cytosol. Glycerol Kinase (EC 2.7.1.30), encoded by CA347_RS06260.
- Dodecanoyl-ACP (n-C12:0ACP) + Glycerol 3-phosphate → 1-acyl-sn-glycerol 3-phosphate(2-) + acyl carrier protein in the cytosol. glycerol-3-phosphate acyltransferase (C12:0) (EC 2.3.1.15), encoded by CA347_RS05890 and CA347_RS06635.
- 1-acyl-sn-glycerol 3-phosphate(2-) + Dodecanoyl-ACP (n-C12:0ACP) → acyl carrier protein + 1,2-didodecanoyl-sn-glycerol 3-phosphate in the cytosol. 1-tetradecanoyl-sn-glycerol 3-phosphate O-acyltransferase (n-C12:0) (EC 2.3.1.51), encoded by CA347_RS08900.
- CTP + H+ + 1,2-didodecanoyl-sn-glycerol 3-phosphate → CDP-1,2-didodecanoylglycerol + Diphosphate in the cytosol. CDP-diacylglycerol synthetase (n-C12:0) (EC 2.7.7.41), encoded by CA347_RS06070.
- CDP-1,2-didodecanoylglycerol + Glycerol 3-phosphate → CMP + H+ + Phosphatidylglycerophosphate (didodecanoyl, n-C12:0) in the cytosol. Phosphatidylglycerol synthase (n-C12:0) (EC 2.7.8.5), encoded by CA347_RS06180.
- 1-acyl-sn-glycerol 3-phosphate(2-) + H2O → laurate + Glycerol 3-phosphate + H+ in the cytosol. Lysophospholipase L1 (2-acylglycerophosphotidate, n-C12:0) (EC 3.1.1.5), encoded by CA347_RS06270 or CA347_RS09100.
- Glycerol 3-phosphate + Myristoyl-ACP (n-C14:0ACP) → 1-tetradecanoyl-sn-glycerol 3-phosphate + acyl carrier protein in the cytosol. glycerol-3-phosphate acyltransferase (C14:0) (EC 2.3.1.15), encoded by CA347_RS05890 and CA347_RS06635.
- 1-tetradecanoyl-sn-glycerol 3-phosphate + Myristoyl-ACP (n-C14:0ACP) → acyl carrier protein + 1,2-ditetradecanoyl-sn-glycerol 3-phosphate in the cytosol. 1-tetradecanoyl-sn-glycerol 3-phosphate O-acyltransferase (n-C14:0) (EC 2.3.1.51), encoded by CA347_RS08900.
- 1-tetradecanoyl-sn-glycerol 3-phosphate + H2O → Glycerol 3-phosphate + H+ + tetradecanoate (n-C14:0) in the cytosol. Lysophospholipase L1 (2-acylglycerophosphotidate, n-C14:0) (EC 3.1.1.5), encoded by CA347_RS06270 or CA347_RS09100.
- Glycerol 3-phosphate + cis-tetradec-7-enoyl-[acyl-carrier protein] (n-C14:1) → 1-tetradec-7-enoyl-sn-glycerol 3-phosphate + acyl carrier protein in the cytosol. glycerol-3-phosphate acyltransferase (C14:1) (EC 2.3.1.15), encoded by CA347_RS05890 and CA347_RS06635.
- 1-tetradec-7-enoyl-sn-glycerol 3-phosphate + cis-tetradec-7-enoyl-[acyl-carrier protein] (n-C14:1) → acyl carrier protein + 1,2-ditetradec-7-enoyl-sn-glycerol 3-phosphate in the cytosol. 1-tetradec-7-enoyl-sn-glycerol 3-phosphate O-acyltransferase (n-C14:1) (EC 2.3.1.51), encoded by CA347_RS08900.
- CTP + H+ + 1,2-ditetradec-7-enoyl-sn-glycerol 3-phosphate → CDP-1,2-ditetradec-7-enoylglycerol + Diphosphate in the cytosol. CDP-diacylglycerol synthetase (n-C14:1) (EC 2.7.7.41), encoded by CA347_RS06070.
- CDP-1,2-ditetradec-7-enoylglycerol + Glycerol 3-phosphate → CMP + H+ + Phosphatidylglycerophosphate (ditetradec-7-enoyl, n-C14:1) in the cytosol. Phosphatidylglycerol synthase (n-C14:1) (EC 2.7.8.5), encoded by CA347_RS06180.
- 1-tetradec-7-enoyl-sn-glycerol 3-phosphate + H2O → Glycerol 3-phosphate + H+ + tetradecenoate (n-C14:1) in the cytosol. Lysophospholipase L1 (2-acylglycerophosphotidate, n-C14:1) (EC 3.1.1.5), encoded by CA347_RS09100 or CA347_RS06270.
- Glycerol 3-phosphate + Palmitoyl-ACP (n-C16:0ACP) → 1-hexadecanoyl-sn-glycerol 3-phosphate + acyl carrier protein in the cytosol. glycerol-3-phosphate acyltransferase (C16:0) (EC 2.3.1.15), encoded by CA347_RS06635 and CA347_RS05890.
- 1-hexadecanoyl-sn-glycerol 3-phosphate + Palmitoyl-CoA (n-C16:0CoA) → CoA + 1,2-dihexadecanoyl-sn-glycerol 3-phosphate in the cytosol. palmitoyl-1-acylglycerol-3-phosphate O-acyltransferase (EC 2.3.1.51), encoded by CA347_RS08900.
- CTP + H+ + 1,2-dihexadecanoyl-sn-glycerol 3-phosphate → CDP-1,2-dihexadecanoylglycerol + Diphosphate in the cytosol. CDP-diacylglycerol synthetase (n-C16:0) (EC 2.7.7.41), encoded by CA347_RS06070.
- CDP-1,2-dihexadecanoylglycerol + Glycerol 3-phosphate → CMP + H+ + Phosphatidylglycerophosphate (dihexadecanoyl, n-C16:0) in the cytosol. Phosphatidylglycerol synthase (n-C16:0) (EC 2.7.8.5), encoded by CA347_RS06180.
- 1-hexadecanoyl-sn-glycerol 3-phosphate + Palmitoyl-ACP (n-C16:0ACP) → acyl carrier protein + 1,2-dihexadecanoyl-sn-glycerol 3-phosphate in the cytosol. 1-hexadecanoyl-sn-glycerol 3-phosphate O-acyltransferase (n-C16:0) (EC 2.3.1.51), encoded by CA347_RS08900.
- 1-hexadecanoyl-sn-glycerol 3-phosphate + H2O → Glycerol 3-phosphate + H+ + Hexadecanoate (n-C16:0) in the cytosol. Lysophospholipase L1 (2-acylglycerophosphotidate, n-C16:0) (EC 3.1.1.5), encoded by CA347_RS09100 or CA347_RS06270.
- Glycerol 3-phosphate + cis-hexadec-9-enoyl-[acyl-carrier protein] (n-C16:1) → 1-hexadec-9-enoyl-sn-glycerol 3-phosphate + acyl carrier protein in the cytosol. glycerol-3-phosphate acyltransferase (C16:1) (EC 2.3.1.15), encoded by CA347_RS06635 and CA347_RS05890.
- 1-hexadec-9-enoyl-sn-glycerol 3-phosphate + cis-hexadec-9-enoyl-[acyl-carrier protein] (n-C16:1) → acyl carrier protein + 1,2-dihexadec-9-enoyl-sn-glycerol 3-phosphate in the cytosol. 1-hexadec-7-enoyl-sn-glycerol 3-phosphate O-acyltransferase (n-C16:1) (EC 2.3.1.51), encoded by CA347_RS08900.
- CTP + H+ + 1,2-dihexadec-9-enoyl-sn-glycerol 3-phosphate → CDP-1,2-dihexadec-9-enoylglycerol + Diphosphate in the cytosol. CDP-diacylglycerol synthetase (n-C16:1) (EC 2.7.7.41), encoded by CA347_RS06070.
- CDP-1,2-dihexadec-9-enoylglycerol + Glycerol 3-phosphate → CMP + H+ + Phosphatidylglycerophosphate (dihexadec-9-enoyl, n-C16:1) in the cytosol. Phosphatidylglycerol synthase (n-C16:1) (EC 2.7.8.5), encoded by CA347_RS06180.
- 1-hexadec-9-enoyl-sn-glycerol 3-phosphate + H2O → Glycerol 3-phosphate + H+ + Hexadecenoate (n-C16:1) in the cytosol. Lysophospholipase L1 (2-acylglycerophosphotidate, n-C16:1) (EC 3.1.1.5), encoded by CA347_RS06270 or CA347_RS09100.
- Glycerol 3-phosphate + Octadecanoyl-ACP (n-C18:0ACP) → 1-octadecanoyl-sn-glycerol 3-phosphate + acyl carrier protein in the cytosol. glycerol-3-phosphate acyltransferase (C18:0) (EC 2.3.1.15), encoded by CA347_RS05890 and CA347_RS06635.
- 1-octadecanoyl-sn-glycerol 3-phosphate + Octadecanoyl-ACP (n-C18:0ACP) → acyl carrier protein + 1,2-dioctadecanoyl-sn-glycerol 3-phosphate in the cytosol. 1-octadecanoyl-sn-glycerol 3-phosphate O-acyltransferase (n-C18:0) (EC 2.3.1.51), encoded by CA347_RS08900.
- 1-octadecanoyl-sn-glycerol 3-phosphate + H2O → Glycerol 3-phosphate + H+ + octadecanoate (n-C18:0) in the cytosol. Lysophospholipase L1 (2-acylglycerophosphotidate, n-C18:0) (EC 3.1.1.5), encoded by CA347_RS06270 or CA347_RS09100.
- Glycerol 3-phosphate + cis-octadec-11-enoyl-[acyl-carrier protein] (n-C18:1) → 1-octadec-11-enoyl-sn-glycerol 3-phosphate + acyl carrier protein in the cytosol. glycerol-3-phosphate acyltransferase (C18:1) (EC 2.3.1.15), encoded by CA347_RS05890 and CA347_RS06635.
- 1-octadec-11-enoyl-sn-glycerol 3-phosphate + cis-octadec-11-enoyl-[acyl-carrier protein] (n-C18:1) → acyl carrier protein + 1,2-dioctadec-11-enoyl-sn-glycerol 3-phosphate in the cytosol. 1-octadec-7-enoyl-sn-glycerol 3-phosphate O-acyltransferase (n-C18:1) (EC 2.3.1.51), encoded by CA347_RS08900.
- CTP + H+ + 1,2-dioctadec-11-enoyl-sn-glycerol 3-phosphate → CDP-1,2-dioctadec-11-enoylglycerol + Diphosphate in the cytosol. CDP-diacylglycerol synthetase (n-C18:1) (EC 2.7.7.41), encoded by CA347_RS06070.
- CDP-1,2-dioctadec-11-enoylglycerol + Glycerol 3-phosphate → CMP + H+ + Phosphatidylglycerophosphate (dioctadec-11-enoyl, n-C18:1) in the cytosol. Phosphatidylglycerol synthase (n-C18:1) (EC 2.7.8.5), encoded by CA347_RS06180.
- 1-octadec-11-enoyl-sn-glycerol 3-phosphate + H2O → Glycerol 3-phosphate + H+ + octadecenoate (n-C18:1) in the cytosol. Lysophospholipase L1 (2-acylglycerophosphotidate, n-C18:1) (EC 3.1.1.5), encoded by CA347_RS06270 or CA347_RS09100.
- fa4coa,Anteiso-C15:0 CoA Anteisopentadecanoyl-CoA + Glycerol 3-phosphate + H+ → 1-anteisopentadecanoyl-sn-glycerol 3-phosphate (12-methyl-tetradecanoyl, anteiso-C15) + CoA in the cytosol. anteisopentadecanoyl-glycerol-3-phosphate O-acyltransferase (EC 2.3.1.15), encoded by CA347_RS05890 and CA347_RS06635.
- 1-anteisopentadecanoyl-sn-glycerol 3-phosphate (12-methyl-tetradecanoyl, anteiso-C15) + fa4coa,Anteiso-C15:0 CoA Anteisopentadecanoyl-CoA → CoA + H+ + 1,2-dianteisopentadecanoyl-sn-glycerol 3-phosphate (12-methyl-tetradecanoyl, anteiso-C15) in the cytosol. anteisopentadecanoyl-1-acylglycerol-3-phosphate O-acyltransferase (EC 2.3.1.51), encoded by CA347_RS08900.
- CTP + H+ + 1,2-dianteisopentadecanoyl-sn-glycerol 3-phosphate (12-methyl-tetradecanoyl, anteiso-C15) → CDP-1,2-dianteisopentadecanoylglycerol (12-methyl-tetradecanoyl, anteiso-C15) + Diphosphate in the cytosol. anteisopentadecanoyl-phosphatidate cytidylyltransferase (EC 2.7.7.41), encoded by CA347_RS06070.
- CDP-1,2-dianteisopentadecanoylglycerol (12-methyl-tetradecanoyl, anteiso-C15) + Glycerol 3-phosphate → CMP + H+ + Phosphatidylglycerophosphate (12-methyl-tetradecanoyl, anteiso-C15) in the cytosol. anteisopentadecanoyl-CDPdiacylglycerolsn-glycerol-3-phosphate 3-phosphatidyltransferase (EC 2.7.8.5), encoded by CA347_RS06180.
- fa12coa,Anteiso-C17:0 CoA Anteisoheptadecanoyl-CoA + Glycerol 3-phosphate → 1-anteisoheptadecanoyl-sn-glycerol 3-phosphate (14-methyl-hexadecanoyl, anteiso-C17) + CoA in the cytosol. anteisoheptadecanoyl-glycerol-3-phosphate O-acyltransferase (EC 2.3.1.15), encoded by CA347_RS06635 and CA347_RS05890.
- 1-anteisoheptadecanoyl-sn-glycerol 3-phosphate (14-methyl-hexadecanoyl, anteiso-C17) + fa12coa,Anteiso-C17:0 CoA Anteisoheptadecanoyl-CoA → CoA + 1,2-dianteisoheptadecanoyl-sn-glycerol 3-phosphate (14-methyl-hexadecanoyl, anteiso-C17) in the cytosol. anteisoheptadecanoyl-1-acylglycerol-3-phosphate O-acyltransferase (EC 2.3.1.51), encoded by CA347_RS08900.
- CTP + H+ + 1,2-dianteisoheptadecanoyl-sn-glycerol 3-phosphate (14-methyl-hexadecanoyl, anteiso-C17) → CDP-1,2-dianteisoheptadecanoylglycerol (14-methyl-hexadecanoyl, anteiso-C17) + Diphosphate in the cytosol. anteisoheptadecanoyl-phosphatidate cytidylyltransferase (EC 2.7.7.41), encoded by CA347_RS06070.
- CDP-1,2-dianteisoheptadecanoylglycerol (14-methyl-hexadecanoyl, anteiso-C17) + Glycerol 3-phosphate → CMP + H+ + Phosphatidylglycerophosphate (14-methyl-hexadecanoyl, anteiso-C17) in the cytosol. anteisoheptadecanoyl-CDPdiacylglycerolsn-glycerol-3-phosphate 3-phosphatidyltransferase (EC 2.7.8.5), encoded by CA347_RS06180.
- H2O + Phosphatidylglycerophosphate (14-methyl-hexadecanoyl, anteiso-C17) → Phosphatidylglycerol (14-methyl-hexadecanoyl, anteiso-C17) + phosphate in the cytosol. anteisoheptadecanoyl-Phosphatidylglycerophosphate phosphohydrolase (EC 3.1.3.27), no gene assigned.
- CDP-1,2-dianteisoheptadecanoylglycerol (14-methyl-hexadecanoyl, anteiso-C17) + L-serine → CMP + H+ + Phosphatidylserine (14-methyl-hexadecanoyl, anteiso-C17) in the cytosol. anteisoheptadecanoyl-CDPdiacylglycerol-serine O-phosphatidyltransferase (EC 2.7.8.8), no gene assigned.
- H+ + Phosphatidylserine (14-methyl-hexadecanoyl, anteiso-C17) → CO2 + Phosphatidylethanolamine (14-methyl-hexadecanoyl, anteiso-C17) in the cytosol. anteisoheptadecanoyl-phosphatidylserine decarboxylase (EC 4.1.1.65), no gene assigned.
- Glycerol 3-phosphate + H+ + fa1coa,Iso-C14:0 CoA Isotetradecanoyl-CoA → 1-isotetradecanoyl-sn-glycerol 3-phosphate (12-methyl-tridecanoyl, iso-C14) + CoA in the cytosol. isotetradecanoyl-glycerol-3-phosphate O-acyltransferase (EC 2.3.1.15), encoded by CA347_RS06635 and CA347_RS05890.
- 1-isotetradecanoyl-sn-glycerol 3-phosphate (12-methyl-tridecanoyl, iso-C14) + fa1coa,Iso-C14:0 CoA Isotetradecanoyl-CoA → CoA + H+ + 1,2-diisotetradecanoyl-sn-glycerol 3-phosphate (12-methyl-tridecanoyl, iso-C14) in the cytosol. isotetradecanoyl-1-acylglycerol-3-phosphate O-acyltransferase (EC 2.3.1.51), encoded by CA347_RS08900.
- CTP + H+ + 1,2-diisotetradecanoyl-sn-glycerol 3-phosphate (12-methyl-tridecanoyl, iso-C14) → CDP-1,2-diisotetradecanoylglycerol (12-methyl-tridecanoyl, iso-C14) + Diphosphate in the cytosol. isotetradecanoyl-phosphatidate cytidylyltransferase (EC 2.7.7.41), encoded by CA347_RS06070.
- CDP-1,2-diisotetradecanoylglycerol (12-methyl-tridecanoyl, iso-C14) + Glycerol 3-phosphate → CMP + H+ + Phosphatidylglycerophosphate (12-methyltridecanoyl, iso-C14) in the cytosol. isotetradecanoyl-CDPdiacylglycerolsn-glycerol-3-phosphate 3-phosphatidyltransferase (EC 2.7.8.5), encoded by CA347_RS06180.
- Glycerol 3-phosphate + H+ + fa3coa,Iso-C15:0 CoA Isopentadecanoyl-CoA → 1-isopentadecanoyl-sn-glycerol 3-phosphate (13-methyl-tetradecanoyl, iso-C15) + CoA in the cytosol. isopentadecanoyl-glycerol-3-phosphate O-acyltransferase (EC 2.3.1.15), encoded by CA347_RS05890 and CA347_RS06635.